Glycerolipid metabolism in Filifactor alocis ATCC 35896
Subsystem of KBase model GCF_000163895.2, a genome-scale metabolic model of Filifactor alocis ATCC 35896. It holds 3 reactions and 3 genes.
The model file names no subsystems; reactions are grouped by the subsystem or pathway that their identifiers have in BiGG, VMH, KEGG or MetaCyc, so a group may be only a fragment of its pathway.

1. glycerol:NAD+ 2-oxidoreductase, EC 1.1.1.6
   NAD + Glycerol ⇌ NADH + H+ + Glycerone  (cytosol)
   Genes: HMPREF0389_RS05720
   KEGG R01034

2. Glycerol:NAD+ oxidoreductase, EC 1.1.1.-, 1.1.1.1, 1.1.1.21
   NAD + Glycerol ⇌ NADH + H+ + D-Glyceraldehyde  (cytosol)
   Genes: HMPREF0389_RS07320
   KEGG R01036

3. D-Glyceraldehyde:NAD+ oxidoreductase, EC 1.2.1.3
   H2O + NAD + D-Glyceraldehyde → NADH + 2 H+ + Glycerate  (cytosol)
   Genes: HMPREF0389_RS07415
   KEGG R01752

Genes: HMPREF0389_RS05720, HMPREF0389_RS07320, HMPREF0389_RS07415